A KEGG organism pathway
Organism: Achromobacter xylosoxidans NH44784-1996 (Prokaryotes > Bacteria > Betaproteobacteria > Achromobacter)
Projected from a reference pathway through KEGG orthologs, so not all of it need apply to this organism.

Reactions
- UDP-glucose <=> UDP-glucuronate. UDP-glucose + H2O + 2 NAD+ <=> UDP-glucuronate + 2 NADH + 2 H+ (R00286, EC 1.1.1.22). Catalysed by UDPglucose 6-dehydrogenase: NH44784_019581, NH44784_023661.
- D-Glucose 1-phosphate => UDP-glucose. UTP + D-Glucose 1-phosphate <=> Diphosphate + UDP-glucose (R00289, EC 2.7.7.9). Catalysed by UTP--glucose-1-phosphate uridylyltransferase: NH44784_006551, NH44784_011251.
- D-Fructuronate <=> D-Mannonate. D-Mannonate + NAD+ <=> D-Fructuronate + NADH + H+ (R02454, EC 1.1.1.57). Catalysed by fructuronate reductase: NH44784_016651, NH44784_030291.
- D-Mannonate <=> 2-Dehydro-3-deoxy-D-gluconate. D-Mannonate <=> 2-Dehydro-3-deoxy-D-gluconate + H2O (R05606, EC 4.2.1.8). Catalysed by mannonate dehydratase: NH44784_016661.
- D-Altronate => 2-Dehydro-3-deoxy-D-gluconate. D-Altronate <=> 2-Dehydro-3-deoxy-D-gluconate + H2O (R01540, EC 4.2.1.7). Catalysed by altronate dehydratase large subunit: NH44784_060091.
- 3-Dehydro-L-gulonate => 3-Dehydro-L-gulonate 6-phosphate. 3-Dehydro-L-gulonate + ATP <=> 3-Dehydro-L-gulonate 6-phosphate + ADP (R07127, EC 2.7.1.53). Catalysed by L-xylulokinase: NH44784_052281.
- L-Xylulose <=> L-Xylulose 5-phosphate. ATP + L-Xylulose <=> ADP + L-Xylulose 5-phosphate (R01901, EC 2.7.1.53). Catalysed by L-xylulokinase: NH44784_052281.
- D-Xylonate <=> 2-Dehydro-3-deoxy-D-xylonate. D-Xylonate <=> 2-Dehydro-3-deoxy-D-xylonate + H2O (R02429, EC 4.2.1.82). Catalysed by xylonate dehydratase: NH44784_038681.
- 2,5-Dioxopentanoate => 2-Oxoglutarate. 2,5-Dioxopentanoate + NADP+ + H2O <=> 2-Oxoglutarate + NADPH + H+ (R00264, EC 1.2.1.26). Catalysed by 2,5-dioxopentanoate dehydrogenase: NH44784_048221.
- 2,5-Dioxopentanoate => 2-Oxoglutarate. 2,5-Dioxopentanoate + NAD+ + H2O <=> 2-Oxoglutarate + NADH + H+ (R11768, EC 1.2.1.-). Catalysed by alpha-ketoglutaric semialdehyde dehydrogenase: NH44784_018781.
- Pectate => 4-(4-Deoxy-alpha-D-gluc-4-enuronosyl)-D-galacturonate. Pectate <=> 4-(4-Deoxy-alpha-D-gluc-4-enuronosyl)-D-galacturonate + Pectate (R02361, EC 4.2.2.2). Catalysed by pectate lyase: NH44784_045701.
- D-Ribulose 5-phosphate <=> D-Xylulose 5-phosphate (R01529, EC 5.1.3.1). Catalysed by ribulose-phosphate 3-epimerase: NH44784_018231.
- D-Ribulose 1-phosphate <=> Glycerone phosphate + Glycolaldehyde (R12696, EC 4.1.2.17). Catalysed by L-fuculose-phosphate aldolase: NH44784_058581.

Other genes on the map
- NH44784_041031: Ribulose-5-phosphate 4-epimerase and related epimerases and aldolases [K29131; EC 1.13.12.25]

Name of this pathway: Pentose and glucuronate interconversions - Achromobacter xylosoxidans NH44784-1996
KEGG pathway axo00040
Class: Metabolism > Carbohydrate metabolism
